SRR9206371.asm1 (Gibbons-Lab/2021_microbiome_course_data): Nucleotide Metabolism
Organism: an organism or community that the file does not name
46 reactions and 18 genes.
The model file names no subsystems; reactions are grouped by the subsystem or pathway that their identifiers have in BiGG, VMH, KEGG or MetaCyc, so a group may be only a fragment of its pathway.

reaction | equation | compartment | EC | gene rule | PMID
ADK2: Adenylate kinase (Inorganic triphosphate) | AMP + Inorganic triphosphate <-> ADP + Diphosphate | cytosol | 2.7.4.3 | k141_62_272 | -
ADK2_1: Adenylate kinase (Inorganic triphosphate) | AMP + Inorganic triphosphate <-> ADP + Diphosphate | cytosol | - | k141_62_272 | -
AIRC4: NCAIR synthetase and NCAIR mutase | 5-amino-1-(5-phospho-D-ribosyl)imidazole + ATP + Bicarbonate -> 5-amino-1-(5-phospho-D-ribosyl)imidazole-4-carboxylate + ADP + H+ + Phosphate | cytosol | - | k141_40_21 and k141_40_22 | -
ASPCT_2: Aspartate carbamoyltransferase | L-Aspartate + Carbamoyl phosphate -> N-Carbamoyl-L-aspartate + H+ + Phosphate | cytosol | - | k141_26_187 | -
CDDTPP: DTTP cytidine 5'-phosphotransferase | Cytidine + DTTP <-> CMP + DTDP + H+ | cytosol | - | k141_56_32 | -
CMPDAi: CMP deaminase | CMP + H2O + H+ -> Ammonium + UMP | cytosol | 3.5.4.12 | k141_71_27 | -
CTPS1: CTP synthase  NH3 | ATP + Ammonium + UTP -> ADP + CTP + 2 H+ + Phosphate | cytosol | 6.3.4.2 | k141_25_67 | -
CYTDK1_1: Cytidine kinase (ATP) | ATP + Cytidine -> ADP + CMP + H+ | cytosol | - | k141_56_32 | -
CYTDK2_1: Cytidine kinase (GTP) | Cytidine + GTP -> CMP + GDP + H+ | cytosol | - | k141_56_32 | -
CYTK11_1: Cytidylate kinase (dCMP,dGTP) | Cytidine + DGTP <-> CMP + DGDP + H+ | cytosol | - | k141_56_32 | -
DACTPP: DATP cytidine 5'-phosphotransferase | Cytidine + DATP -> CMP + DADP + H+ | cytosol | - | k141_56_32 | -
DADNK_1: Deoxyadenosine kinase | ATP + Deoxyadenosine -> ADP + DAMP + H+ | cytosol | - | k141_25_38 | -
DAUPP: DATP uridine 5'-phosphotransferase | DATP + Uridine -> DADP + UMP + H+ | cytosol | - | k141_56_32 | -
DCPP: DCTP cytidine 5'-phosphotransferase | Cytidine + DCTP -> CMP + DCDP + H+ | cytosol | - | k141_56_32 | -
DGNSK_1: ATP deoxyguanosine 5'-phosphotransferase | ATP + Deoxyguanosine -> ADP + DGMP + H+ | cytosol | - | k141_25_38 | -
DGUPP: DGTP uridine 5'-phosphotransferase | DGTP + Uridine -> DGDP + UMP + H+ | cytosol | - | k141_56_32 | -
DHORD6: Dihydoorotic acid dehydrogenase NAD | (S)-Dihydroorotate + NAD+ -> H+ + NADH + Orotate | cytosol | - | k141_26_40 or (k141_26_181 and k141_26_182) | -
DTUPP: DTTP uridine 5'-phosphotransferase | DTTP + Uridine -> DTDP + UMP + H+ | cytosol | - | k141_56_32 | -
DUCYTP: DUTP cytidine 5'-phosphotransferase | Cytidine + DUTP -> CMP + DUDP + H+ | cytosol | - | k141_56_32 | -
DUUPP: DUTP uridine 5'-phosphotransferase | DUTP + Uridine -> DUDP + UMP + H+ | cytosol | - | k141_56_32 | -
GLUTRS_3: Glutamyl-tRNA synthetase | ATP + L-Glutamate + TRNA (Glu) -> AMP + L-Glutamyl-tRNA(Glu) + Diphosphate | cytosol | - | k141_59_4 | -
MCSNAH: 5-Methylcytosine aminohydrolase | 5-Methylcytosine + H2O + H+ -> Ammonium + Thymine | cytosol | 3.5.4.1 | k141_53_35 | -
NTPP10_1: Nucleoside triphosphate pyrophosphorylase (ditp) | DITP(4-) + H2O -> DIMP C10H12N4O7P + Diphosphate + H+ | cytosol | - | k141_4_364 | -
NTPP11_1: Nucleoside triphosphate pyrophosphorylase (xtp) | H2O + XTP -> Diphosphate + Xanthosine 5'-phosphate + H+ | cytosol | - | k141_4_364 | -
NTPP1_1: Nucleoside triphosphate pyrophosphorylase (dgtp) | DGTP + H2O -> DGMP + Diphosphate + H+ | cytosol | - | k141_4_364 | -
NTPP2_1: Nucleoside triphosphate pyrophosphorylase (gtp) | GTP + H2O -> GMP + Diphosphate + H+ | cytosol | - | k141_4_364 | -
NTPP8_1: Nucleoside triphosphate pyrophosphorylase (utp) | H2O + UTP -> Diphosphate + UMP + H+ | cytosol | - | k141_4_364 | -
NTPP9_1: Nucleoside triphosphate pyrophosphorylase (itp) | H2O + ITP -> IMP + Diphosphate + H+ | cytosol | - | k141_4_364 | -
PUNP1_1: Purine-nucleoside phosphorylase (Adenosine) | Adenosine + Phosphate <-> Adenine + Alpha-D-Ribose 1-phosphate | cytosol | - | k141_48_23 | -
PUNP2_1: Purine-nucleoside phosphorylase (Deoxyadenosine) | Deoxyadenosine + Phosphate <-> 2-Deoxy-D-ribose 1-phosphate + Adenine | cytosol | - | k141_48_23 | -
DURIPP_1: Deoxyuridine phosphorylase | Deoxyuridine + Phosphate <-> 2-Deoxy-D-ribose 1-phosphate + Uracil | cytosol | - | k141_48_23 | -
PUNP4_1: Purine-nucleoside phosphorylase (Deoxyguanosine) | Deoxyguanosine + Phosphate <-> 2-Deoxy-D-ribose 1-phosphate + Guanine | cytosol | - | k141_48_23 | -
PUNP6_1: Purine-nucleoside phosphorylase (Deoxyinosine) | Deoxyinosine + Phosphate <-> 2-Deoxy-D-ribose 1-phosphate + Hypoxanthine | cytosol | - | k141_48_23 | -
PUNP5_1: Purine-nucleoside phosphorylase (Inosine) | Inosine + Phosphate <-> Hypoxanthine + Alpha-D-Ribose 1-phosphate | cytosol | - | k141_48_23 | -
PUNP7_1: Purine-nucleoside phosphorylase (Xanthosine) | Phosphate + Xanthosine <-> Alpha-D-Ribose 1-phosphate + Xanthine | cytosol | - | k141_48_23 | -
PUNP3_1: Purine-nucleoside phosphorylase (Guanosine) | Guanosine + Phosphate -> Guanine + Alpha-D-Ribose 1-phosphate | cytosol | - | k141_48_23 | -
TMDK1_1: Thymidine kinase (ATP:thymidine) | ATP + Thymidine -> ADP + DTMP + H+ | cytosol | - | k141_30_98 | -
UCPP: UTP cytidine 5'-phosphotransferase | Cytidine + UTP -> CMP + UDP + H+ | cytosol | - | k141_56_32 | -
UDCTPP: DCTP uridine 5'-phosphotransferase | DCTP + Uridine -> DCDP + UMP + H+ | cytosol | - | k141_56_32 | -
UDUPP: UTP uridine 5'-phosphotransferase | Uridine + UTP -> UDP + UMP + H+ | cytosol | - | k141_56_32 | -
URIK1_1: Uridine kinase (ATP:Uridine) | ATP + Uridine -> ADP + UMP + H+ | cytosol | - | k141_56_32 | -
URIK2_1: Uridine kinase (GTP:Uridine) | GTP + Uridine -> GDP + UMP + H+ | cytosol | - | k141_56_32 | -
URIK3_1: Uridine kinase (ITP:Uridine) | ITP + Uridine -> IDP + UMP + H+ | cytosol | - | k141_56_32 | -
UUPP: ITP cytidine 5'-phosphotransferase | Cytidine + ITP -> CMP + IDP + H+ | cytosol | - | k141_30_43 | -
DURIK1_1: Deoxyuridine kinase (ATP:Deoxyuridine) | ATP + Deoxyuridine -> ADP + DUMP + H+ | cytosol | - | k141_30_98 | -
NTD1_1: 5'-nucleotidase (dUMP) | DUMP + H2O -> Deoxyuridine + Phosphate | cytosol | - | k141_30_98 or k141_62_265 | -